De Novo Triacylglycerol Biosynthesis TG(16:1(9Z)/20:3(5Z,8Z,11Z)/22:4(7Z,10Z,13Z,16Z)) (SMP0074450, PW075466)

Organism: Bos taurus
Category: Metabolic
Propagated by homology from PW022270

Summary:
A triglyceride (TG, triacylglycerol, TAG, or triacylglyceride) is an ester derived from glycerol and three fatty acids. Triglycerides are the main constituents of body fat in humans and other animals, as well as vegetable fat. They are also present in the blood to enable the bidirectional transference of adipose fat and blood glucose from the liver, and are a major component of human skin oils (Wikipedia). De novo biosynthesis of triglycerides is also known as the phosphatidic acid pathway, and it is mainly associated with the liver and adipose tissue. All membrane-localized enzymes are coloured dark green in the image. First, dihydroxyacetone phosphate (or glycerone phosphate) from glycolysis is used by the cytosolic enzyme glycerol-3-phosphate dehydrogenase [NAD(+)] to synthesize sn-glycerol 3-phosphate. Second, the mitochondrial outer membrane enzyme glycerol-3-phosphate acyltransferase esterifies an acyl-group to the sn-1 position of sn-glycerol 3-phosphate to form 1-acyl-sn-glycerol 3-phosphate (lysophosphatidic acid or LPA). The next three steps are localized to the endoplasmic reticulum membrane. The enzyme 1-acyl-sn-glycerol-3-phosphate acyltransferase converts LPA into phosphatidic acid (1,2-diacyl-sn-glycerol 3-phosphate) by esterifying an acyl-group to the sn-2 position of the glycerol backbone. Next, magnesium-dependent phosphatidate phosphatase catalyzes the conversion of phosphatidic acid into diacylglycerol. Last, the enzyme diacylglycerol O-acyltransferase synthesizes triacylglycerol from diacylglycerol and a fatty acyl-CoA.

Steps:
1. NADH + Dihydroxyacetone phosphate + Hydrogen Ion => NAD + Glycerol 3-phosphate; catalyst: Glycerol-3-phosphate dehydrogenase [NAD(+)], cytoplasmic (GPD1)
2. Palmitoleyl-CoA + Glycerol 3-phosphate => Coenzyme A + LPA(16:1(9Z)/0:0); catalyst: Dihydroxyacetone phosphate acyltransferase (GNPAT)
3. Transport: LPA(16:1(9Z)/0:0) [Mitochondrial Outer Membrane] => LPA(16:1(9Z)/0:0) [Endoplasmic Reticulum Membrane]
4. LPA(16:1(9Z)/0:0) + Meadoyl-CoA => Coenzyme A + PA(16:1(9Z)/20:3(5Z,8Z,11Z)); catalyst: 1-acyl-sn-glycerol-3-phosphate acyltransferase alpha (AGPAT1)
5. Water + PA(16:1(9Z)/20:3(5Z,8Z,11Z)) => Phosphate + DG(16:1(9Z)/20:3(5Z,8Z,11Z)/0:0); catalyst: Lipin 1 (LPIN1)
6. Adrenoyl-CoA + DG(16:1(9Z)/20:3(5Z,8Z,11Z)/0:0) => Coenzyme A + TG(16:1(9Z)/20:3(5Z,8Z,11Z)/22:4(7Z,10Z,13Z,16Z)); catalyst: Diacylglycerol O-acyltransferase 1 (DGAT1)

Linked pathways:
Glycolysis via Dihydroxyacetone phosphate

Proteins:
Glycerol-3-phosphate dehydrogenase [NAD(+)], cytoplasmic (GPD1, Q5EA88); Dihydroxyacetone phosphate acyltransferase (GNPAT, A4IF87); Lipin 1 (LPIN1, E1BPE8); Diacylglycerol O-acyltransferase 1 (DGAT1, Q8MK44); 1-acyl-sn-glycerol-3-phosphate acyltransferase alpha (AGPAT1, Q95JH2)

Metabolites:
Adrenoyl-CoA; Coenzyme A; DG(16:1(9Z)/20:3(5Z,8Z,11Z)/0:0); Dihydroxyacetone phosphate; Glycerol 3-phosphate; Hydrogen Ion; LPA(16:1(9Z)/0:0); Meadoyl-CoA; NAD; NADH; PA(16:1(9Z)/20:3(5Z,8Z,11Z)); Palmitoleyl-CoA; Phosphate; TG(16:1(9Z)/20:3(5Z,8Z,11Z)/22:4(7Z,10Z,13Z,16Z)); Water

References:
PMID 8944226